Nitrogen cycle - Corynebacterium diphtheriae 241
KEGG pathway cdp01310
Organism: Corynebacterium diphtheriae 241 (Prokaryotes > Bacteria > Actinomycetota > Corynebacterium)
Projected from a reference pathway through KEGG orthologs, so not all of it need apply to this organism.
Class: Pathway map

Denitrification, nitrate => nitrogen (module M00529, partly present)
1) Nitrate => Nitrite. Nitrite + Acceptor + H2O <=> Nitrate + Reduced acceptor (R00798, EC 1.7.99.-). Catalysed by nitrate reductase / nitrite oxidoreductase, alpha subunit: narG (CD241_0440); nitrate reductase / nitrite oxidoreductase, beta subunit: narH (CD241_0439); nitrate reductase gamma subunit: narI (CD241_0437).
2) Nitrite => Nitric oxide. Nitric oxide + H2O + Ferricytochrome c <=> Nitrite + Ferrocytochrome c + H+ (R00783, EC 1.7.2.1). Catalysed by nitrite reductase (NO-forming): CD241_1784. Alternatively: Nitric oxide + H2O + Oxidized azurin <=> Nitrite + Reduced azurin + H+ (R00785, EC 1.7.2.1). Catalysed by nitrite reductase (NO-forming): CD241_1784.
3) Nitric oxide => Nitrous oxide. 2 Nitric oxide + 2 Ferrocytochrome c + 2 H+ <=> Nitrous oxide + 2 Ferricytochrome c + H2O (R00294, EC 1.7.2.5). Catalysed by nitric oxide reductase subunit B: CD241_2139.
4) Nitrous oxide => Nitrogen. Reaction R02804. No gene is listed for this step.

Further reactions
Nitrate => Nitrite. Nitrate + Hydroquinone <=> Nitrite + Quinone + H2O (R09497, EC 1.7.5.1). Catalysed by nitrate reductase / nitrite oxidoreductase, alpha subunit: narG; nitrate reductase / nitrite oxidoreductase, beta subunit: narH; nitrate reductase gamma subunit: narI.
